Pathway: Flagellar assembly - Chlamydia psittaci CP3
KEGG pathway cpsc02040
Organism: Chlamydia psittaci CP3 (Prokaryotes > Bacteria > Chlamydiota > Chlamydia)
Derived from the reference map by orthology, which does not show that the pathway is active here.
Class: Cellular Processes > Cell motility

Genes:
* B711_1035: type III secretion flagellar biosynthesis M-ring protein [K02409]
* fliH (B711_1036): type III secretory flagellar biosynthesis [K02411]
* B711_1037: type III secretion apparatus H+-transporting two-sector ATPase [K02412; EC 7.4.2.8]
* epaO (B711_0048): type III secretion apparatus, YscQ/HrcQ family protein [K02417]
* B711_0500: FHIPEP family protein [K02400]
* sigA (B711_1145): RNA polymerase sigma factor rpoD [K03086]
* rpoN (B711_1128): RNA polymerase sigma-54 factor [K03092]
* B711_0501: RNA polymerase sigma factor, FliA/WhiG family protein [K02405]
